Vancomycin resistance - Curtobacterium sp. YC1
KEGG pathway cuy01502
Organism: Curtobacterium sp. YC1 (Prokaryotes > Bacteria > Actinomycetota > Curtobacterium)
Genes are placed on KEGG's reference pathway by orthology. The organism may not use every step.
Only part of this genome's gene assignments is listed here.
Class: Human Diseases > Drug resistance: antimicrobial

Vancomycin (VCM) is a glycopeptide antibiotic agent that inhibits the synthesis of peptidolgycan in the production of bacterial cell walls. It is active in most Gram-positive bacteria and acts by binding to the D-Ala-D-Ala C-terminus of pentapeptide, thus blocking the addition of subunits to the peptidoglycan backbone. The resistance to VCM was first described among enterococci in the late 1980s in Europe. Subsequently, vancomycin-resistant enteococci (VRE) have been observed in many countries. The genes encoding resistance are carried on plasmids that can tranfer themselves from cell to cell and on tranponsons that can jump from plamids to the chromosome. Up to now, at least six resistance operon types are characterized, namely VanA, VanB, VanC, VanD, VanE and VanG. The VanA and VanB operons are detected on plasmids or in the chromosome, whereas the rest are found in the chromosome. In addition, Streptomyces, which is non-pathogenic, non-glycopeptide-producing actinomycete, also shows high-level resistance to VCM. In Streptomyces, novel genes (vanK and vanJ) are characterized with no counterparts found in the resistance clusters of pathogenic bacteria. The expression of vancomycin resistance pathway is induced by the VanS-VanR two component system, and D-Ala-D-Lac or D-Ala-D-Ser dipsipeptides are formed in place of D-Ala-D-Ala dipeptide. Thus, VCM cannot bind to pentadepsipeptide[D-Lac] or pentadepsipeptide[D-Ser]. The D-Ala-D-Lac variation shows high levels of resistance to VCM, especially in VanA type, wheras the D-Ala-D-Ser variation shows low levels of resistance. The modified pepidoglycan can interact with cross-linking enzymes (PBPs), thus cell wall is successfully formed.

Genes:
  I8920_06320: phospho-N-acetylmuramoyl-pentapeptide-transferase [K01000; EC 2.7.8.13]
  alr (I8920_14320): alanine racemase [K01775; EC 5.1.1.1]
  alr (I8920_14415): alanine racemase [K01775; EC 5.1.1.1]
  alr (I8920_14420): alanine racemase [K01775; EC 5.1.1.1]
  murG (I8920_06335): UDP-N-acetylglucosamine--N-acetylmuramyl-(pentapeptide) pyrophosphoryl-undecaprenol N-acetylglucosamine transferase [K02563; EC 2.4.1.227]
